One subsystem of Gut microbiome atlas model msp_0308, a genome-scale metabolic model of [Clostridium] saccharolyticum 2 (metagenomic species pangenome msp_0308): 8 reactions.
The model file names no subsystems; reactions are grouped by the subsystem or pathway that their identifiers have in BiGG, VMH, KEGG or MetaCyc, so a group may be only a fragment of its pathway.

1. 3-Deoxy-D-manno-octulosonate-8-phosphate 8-phosphohydrolase, EC 3.1.3.45
   H2O + 3-Deoxy-D-manno-octulosonate8-phosphate => Phosphate + H+ + KDO  (cytosol)

2. CTP:3-deoxy-D-manno-octulosonate cytidylyltransferase, EC 2.7.7.38
   CTP + KDO => PPi + CMP-KDO  (cytosol)

3. UDP-2,3-bis(3-hydroxytetradecanoyl)glucosamine diphosphatase, EC 3.6.1.-
   H2O + UDP-2,3-bis(3-hydroxytetradecanoyl)glucosamine => UMP + Lipid X  (cytosol)

4. UDP-2,3-bis(3-hydroxytetradecanoyl)-beta-D-glucosamine:2,3-bis-(3-, EC 2.4.1.182
   UDP-2,3-bis(3-hydroxytetradecanoyl)glucosamine + Lipid X <=> UDP + Lipid A disaccharide  (cytosol)

5. sedoheptulose 7-phosphate isomerase, EC 5.-.-.-
   Sedoheptulose7-phosphate <=> D-Glycero-D-manno-heptose7-phosphate  (cytosol)

6. D-glycero-D-manno-heptose 7-phosphate kinase, EC 2.7.-.-, 2.7.1.-
   ATP + D-Glycero-D-manno-heptose7-phosphate => ADP + D-Glycero-D-manno-heptose1-7-bisphosphate  (cytosol)

7. D-glycero-D-manno-heptose 1,7-bisphosphate phosphatase, EC 3.1.-.-
   H2O + D-Glycero-D-manno-heptose1-7-bisphosphate => Phosphate + H+ + D-Glycero-D-manno-heptose1-phosphate  (cytosol)

8. D-glycero-D-manno-hepose 1-phosphate adenyltransferase, EC 2.7.-.-, 2.7.7.-
   ATP + D-Glycero-D-manno-heptose1-phosphate <=> PPi + ADP-D-glycero-D-manno-heptose  (cytosol)

Subsystem: Lipopolysaccharide biosynthesis